Pathway: Starch and sucrose metabolism - Alteromonas stellipolaris LMG 21856
KEGG pathway asp00500
Organism: Alteromonas stellipolaris LMG 21856 (Prokaryotes > Bacteria > other Gammaproteobacteria > Alteromonas)
The steps and any description are KEGG's general ones. This genome's genes are matched to them by orthology.
Class: Metabolism > Carbohydrate metabolism

Glycogen biosynthesis, glucose-1P => glycogen/starch (module M00854, complete in this genome)
Step 1: D-Glucose 1-phosphate => UDP-glucose. UTP + D-Glucose 1-phosphate <=> Diphosphate + UDP-glucose (R00289, EC 2.7.7.9). Catalysed by UTP--glucose-1-phosphate uridylyltransferase: AOR13_2573.
Step 2: UDP-glucose => Amylose. Reaction R00292. No gene is listed for this step.
Step 3: From the substrate of step 1: D-Glucose 1-phosphate => ADP-glucose. ATP + D-Glucose 1-phosphate <=> Diphosphate + ADP-glucose (R00948, EC 2.7.7.27). Catalysed by glucose-1-phosphate adenylyltransferase: AOR13_1921, AOR13_657.
Step 4: ADP-glucose => Amylose. ADP-glucose + Amylose <=> ADP + Amylose (R02421, EC 2.4.1.21). Catalysed by starch synthase: AOR13_3215.
Step 5: Amylose <=> Starch (R02110, EC 2.4.1.18). Catalysed by 1,4-alpha-glucan branching enzyme: AOR13_1166.

Glycogen degradation, glycogen => glucose-6P (module M00855, complete in this genome)
Step 1: Starch => D-Glucose 1-phosphate. Starch + Orthophosphate <=> Amylose + D-Glucose 1-phosphate (R02111, EC 2.4.1.1). Catalysed by glycogen phosphorylase: AOR13_2027; 4-alpha-glucanotransferase: AOR13_1165; pullulanase: AOR13_1415.
Step 2: D-Glucose 1-phosphate <=> D-Glucose 6-phosphate (R08639, EC 5.4.2.2). Catalysed by phosphoglucomutase: AOR13_2028.

Further reactions
* Starch => Maltodextrin. Starch + n H2O <=> (n+1) Maltodextrin (R11261, EC 3.2.1.68). Catalysed by isoamylase: AOR13_1167.
* D-Glucose => D-Glucose 6-phosphate. ATP + D-Glucose <=> ADP + D-Glucose 6-phosphate (R00299, EC 2.7.1.2). Catalysed by glucokinase: AOR13_1161.
* alpha,alpha-Trehalose => D-Glucose. alpha,alpha-Trehalose + H2O <=> 2 D-Glucose (R00010, EC 3.2.1.28). Catalysed by alpha,alpha-trehalase: AOR13_3186.
* D-Glucose 6-phosphate <=> D-Fructose 6-phosphate (R00771, EC 5.3.1.9). Catalysed by glucose-6-phosphate isomerase: AOR13_381.
* alpha,alpha-Trehalose => alpha,alpha'-Trehalose 6-phosphate. alpha,alpha-Trehalose + Protein N(pi)-phospho-L-histidine <=> alpha,alpha'-Trehalose 6-phosphate + Protein histidine (R02780, EC 2.7.1.201). Catalysed by sugar PTS system EIIA component: AOR13_2018.
* Cellobiose => D-Glucose. Cellobiose + H2O <=> 2 D-Glucose (R00306, EC 3.2.1.21). Catalysed by beta-glucosidase: AOR13_2665, AOR13_3813; beta-glucosidase: AOR13_3821.
* Cellulose => Cellodextrin. Cellulose + H2O <=> Cellulose + Cellodextrin (R11307, EC 3.2.1.4). Catalysed by endoglucanase: AOR13_2670.
* Cellodextrin => Cellobiose + D-Glucose. Cellodextrin + (n-2) H2O <=> (n-2) D-Glucose + Cellobiose (R02887, EC 3.2.1.21). Catalysed by beta-glucosidase: AOR13_2665, AOR13_3813; beta-glucosidase: AOR13_3821.
* Cellodextrin <=> Cellobiose (R11308, EC 3.2.1.4). Catalysed by endoglucanase: AOR13_2670.
* Starch <=> Dextrin + Maltose (R02112, EC 3.2.1.1). Catalysed by alpha-amylase: AOR13_18.
* Maltose => Maltose 6'-phosphate. Protein N(pi)-phospho-L-histidine + Maltose <=> Protein histidine + Maltose 6'-phosphate (R04111, EC 2.7.1.208). Catalysed by sugar PTS system EIIA component: AOR13_2018.
* Maltose => D-Glucose + Amylose. Amylose + n D-Glucose <=> n Maltose (R05196, EC 2.4.1.25). Catalysed by 4-alpha-glucanotransferase: AOR13_1165.
* Maltodextrin => Maltose. Maltodextrin + H2O <=> Maltose (R11262, EC 3.2.1.1). Catalysed by alpha-amylase: AOR13_18.
* D-Fructose => D-Fructose 6-phosphate. ATP + D-Fructose <=> ADP + D-Fructose 6-phosphate (R00760, EC 2.7.1.4). Catalysed by fructokinase: AOR13_3871.
* Sucrose <=> D-Fructose + D-Glucose 1-phosphate. Sucrose + Orthophosphate <=> D-Fructose + D-Glucose 1-phosphate (R00803, EC 2.4.1.7). Catalysed by sucrose phosphorylase: AOR13_1668, AOR13_621.
* Sucrose => D-Fructose + Amylose. Sucrose + Amylose <=> D-Fructose + Amylose (R01823, EC 2.4.1.4). Catalysed by amylosucrase: AOR13_3888.
* UDP-glucose => Cellulose. UDP-glucose + Cellulose <=> UDP + Cellulose (R02889, EC 2.4.1.12). Catalysed by cellulose synthase (UDP-forming): AOR13_82.
* beta-D-Glucoside => D-Glucose. beta-D-Glucoside + H2O <=> D-Glucose + ROH (R03527, EC 3.2.1.21). Catalysed by beta-glucosidase: AOR13_2665, AOR13_3813; beta-glucosidase: AOR13_3821.

Modules complete in this genome
* Glycogen degradation, glycogen => glucose-6P (M00855)
* Glycogen biosynthesis, glucose-1P => glycogen/starch (M00854)
